Lactobacillus plantarum subsp. plantarum P-8 (Tjmoutinho/Lactobacillus): Phenylalanine metabolism
Organism: Lactiplantibacillus plantarum subsp. plantarum
3 reactions and 4 genes.
The model file names no subsystems; reactions are grouped by the subsystem or pathway that their identifiers have in BiGG, VMH, KEGG or MetaCyc, so a group may be only a fragment of its pathway.

1. 2-phenylacetamide amidohydrolase (rxn01843_c), EC 3.5.1.4
   H2O + H+ + 2-Phenylacetamide <=> NH3 + PACT  (cytosol)
   Genes: 767468__SBML_DOT0SBML_DOT__peg_._342

2. acetaldehyde:NAD+ oxidoreductase (CoA-acetylating) (rxn00171_c), EC 1.2.1.10
   NAD + CoA + Acetaldehyde <=> NADH + Acetyl-CoA + H+  (cytosol)
   Genes: 767468__SBML_DOT0SBML_DOT__peg_._287 or 767468__SBML_DOT0SBML_DOT__peg_._2924

3. L-Phenylalanine:2-oxoglutarate aminotransferase (rxn00493_c), EC 2.6.1.1, 2.6.1.5, 2.6.1.57
   2-Oxoglutarate + L-Phenylalanine <=> L-Glutamate + Phenylpyruvate  (cytosol)
   Genes: 767468__SBML_DOT0SBML_DOT__peg_._2102